One subsystem of AGORA 1.03 Haemophilus influenzae R2846, a genome-scale metabolic model of Haemophilus influenzae R2846: 14 reactions and 9 genes.

1. 1-deoxy-D-xylulose 5-phosphate synthase, EC 2.2.1.7
   Glyceraldehyde 3-phosphate + proton + pyruvate => carbon dioxide + 1-deoxy-D-xylulose 5-phosphate  (cytosol)
   Genes: 262727.1.peg.767

2. 1-deoxy-D-xylulose reductoisomerase, reversible
   1-deoxy-D-xylulose 5-phosphate + proton + Nicotinamide adenine dinucleotide phosphate - reduced <=> 2-C-methyl-D-erythritol 4-phosphate + Nicotinamide adenine dinucleotide phosphate  (cytosol)
   Genes: g.545.peg.529

3. 2-C-methyl-D-erythritol 4-phosphate cytidylyltransferase, EC 2.7.7.60
   2-C-methyl-D-erythritol 4-phosphate + CTP + proton => 4-(cytidine 5-diphospho)-2-C-methyl-D-erythritol + Diphosphate  (cytosol)
   Genes: g.545.peg.602

4. 4-(cytidine 5-diphospho)-2-C-methyl-D-erythritol kinase, EC 2.7.1.148
   4-(cytidine 5-diphospho)-2-C-methyl-D-erythritol + ATP => 2-phospho-4-(cytidine 5-diphospho)-2-C-methyl-D-erythritol + ADP + proton  (cytosol)
   Genes: g.545.peg.927

5. 2-C-methyl-D-erythritol 2,4-cyclodiphosphate synthase, EC 4.6.1.12
   2-phospho-4-(cytidine 5-diphospho)-2-C-methyl-D-erythritol => 2-C-methyl-D-erythritol 2,4-cyclodiphosphate + CMP  (cytosol)
   Genes: g.545.peg.470

6. 2C-methyl-D-erythritol 2,4 cyclodiphosphate dehydratase
   2-C-methyl-D-erythritol 2,4-cyclodiphosphate + Nicotinamide adenine dinucleotide - reduced => 1-hydroxy-2-methyl-2-(E)-butenyl 4-diphosphate + Water + Nicotinamide adenine dinucleotide  (cytosol)
   Genes: g.545.peg.83

7. 1-hydroxy-2-methyl-2-(E)-butenyl 4-diphosphate reductase (dmpp), EC 1.17.1.2
   1-hydroxy-2-methyl-2-(E)-butenyl 4-diphosphate + proton + Nicotinamide adenine dinucleotide - reduced => Dimethylallyl diphosphate + Water + Nicotinamide adenine dinucleotide  (cytosol)
   Genes: g.545.peg.209

8. 4-hydroxy-3-methylbut-2-enyl diphosphate reductase (NADP), reversible
   1-hydroxy-2-methyl-2-(E)-butenyl 4-diphosphate + proton + Nicotinamide adenine dinucleotide phosphate - reduced <=> Dimethylallyl diphosphate + Water + Nicotinamide adenine dinucleotide phosphate  (cytosol)
   Genes: g.545.peg.209

9. 1-hydroxy-2-methyl-2-(E)-butenyl 4-diphosphate reductase (ipdp), EC 1.17.1.2
   1-hydroxy-2-methyl-2-(E)-butenyl 4-diphosphate + proton + Nicotinamide adenine dinucleotide - reduced => Water + Isopentenyl diphosphate + Nicotinamide adenine dinucleotide  (cytosol)
   Genes: g.545.peg.209

10. geranylgeranyltranstransferase, EC 2.5.1.81
   2-trans,6-trans,10-trans-geranylgeranyl diphosphate(3-) + Isopentenyl diphosphate => all-trans-Pentaprenyl diphosphate + Diphosphate  (cytosol)
   Genes: g.545.peg.1359 or g.545.peg.740

11. trans-pentaprenyltranstransferase, EC 2.5.1.-
   Isopentenyl diphosphate + all-trans-Pentaprenyl diphosphate => all-trans-Hexaprenyl diphosphate + Diphosphate  (cytosol)
   Genes: g.545.peg.1359 or g.545.peg.740

12. trans-hexaprenyltranstransferase, EC 2.5.1.-
   all-trans-Hexaprenyl diphosphate + Isopentenyl diphosphate => all-trans-Heptaprenyl diphosphate + Diphosphate  (cytosol)
   Genes: g.545.peg.740 or g.545.peg.1359

13. all-trans-Heptaprenyltransferase
   all-trans-Heptaprenyl diphosphate + Isopentenyl diphosphate => all-trans-Octaprenyl diphosphate + Diphosphate  (cytosol)
   Genes: g.545.peg.740 or g.545.peg.1359

14. isopentenyl-diphosphateNAD(P)+ oxidoreductase
   1-hydroxy-2-methyl-2-(E)-butenyl 4-diphosphate + proton + Nicotinamide adenine dinucleotide phosphate - reduced => Water + Isopentenyl diphosphate + Nicotinamide adenine dinucleotide phosphate  (cytosol)
   Genes: g.545.peg.209

Genes: g.545.peg.927, g.545.peg.209, g.545.peg.529, 262727.1.peg.767, g.545.peg.1359, g.545.peg.740, g.545.peg.83, g.545.peg.470, g.545.peg.602

Subsystem: Terpenoid backbone biosynthesis